Cysteine Metabolism in an organism or community that the file does not name
Subsystem of SRR9219923.asm1 (Gibbons-Lab/2021_microbiome_course_data), a genome-scale metabolic model of an organism or community that the file does not name. It holds 16 reactions and 17 genes.
The model file names no subsystems; reactions are grouped by the subsystem or pathway that their identifiers have in BiGG, VMH, KEGG or MetaCyc, so a group may be only a fragment of its pathway.

1. 3-sulfino-alanine transaminase (irreversible), EC 2.6.1.1
   3-Sulfino-L-alanine + 2-Oxoglutarate + H+ <=> 3-Sulfinopyruvate + L-Glutamate  (cytosol)
   Genes: k141_375_91
   MetaNetX MNXR94980

2. Alanyl aminopeptidase (cys-gly), EC 3.4.11.1, 3.4.11.2, 3.4.11.23, 3.4.13.-, 3.4.13.18
   Cys Gly + H2O => L-Cysteine + Glycine  (cytosol)
   Genes: k141_321_45 or k141_77_9 or (k141_222_24 and k141_252_17)
   Rhea 28783, 28784; KEGG R00899; MetaNetX MNXR95828

3. Cysteine Desulfhydrase, EC 4.4.1.1, 4.4.1.28, 4.4.1.8
   L-Cysteine + H2O => Hydrogen sulfide + Ammonium + Pyruvate  (cytosol)
   Genes: k141_258_1 or k141_285_22
   Rhea 24931, 24932; KEGG R00782; MetaNetX MNXR96994

4. Cysteine synthase, EC 2.5.1.47, 2.5.1.65
   O-Acetyl-L-serine + Hydrogen sulfide => Acetate + L-Cysteine + H+  (cytosol)
   Genes: k141_258_1 or k141_258_3
   Rhea 14829, 14830; KEGG R00897; MetaNetX MNXR97007

5. Cysteine desulfurase
   L-Cysteine <=> L-Alanine + Sulfur  (cytosol)
   Genes: k141_321_45
   MetaNetX MNXR138195

6. Cysteine transaminase, EC 2.6.1.1, 2.6.1.3
   2-Oxoglutarate + L-Cysteine => L-Glutamate + Mercaptopyruvate  (cytosol)
   Genes: k141_225_15 or k141_375_91
   Rhea 17441, 17442; KEGG R00895, R00896; MetaNetX MNXR96990

7. Cysteine synthase, EC 2.5.1.47, 2.5.1.65
   O-Acetyl-L-serine + Hydrogen sulfide => Acetate + L-Cysteine + H+  (cytosol)
   Genes: k141_258_3
   Rhea 14829, 14830; KEGG R00897; MetaNetX MNXR97007

8. ASPA2
   3-Sulfino-L-alanine + 2-Oxoglutarate + H+ => 3-Sulfinopyruvate + L-Glutamate  (cytosol)
   Genes: k141_225_15

9. Sulfate adenyltransferase, EC 2.7.7.4
   ATP + GTP + H2O + Sulfate => Adenosine 5'-phosphosulfate + GDP + Phosphate + Diphosphate  (cytosol)
   Genes: k141_45_10 and k141_45_9
   MetaNetX MNXR104241

10. Adenylyl-sulfate kinase, EC 2.7.1.25
   Adenosine 5'-phosphosulfate + ATP => ADP + H+ + 3'-Phosphoadenylyl sulfate  (cytosol)
   Genes: k141_45_9 or (k141_45_10 and k141_45_9)
   Rhea 24152, 24153; KEGG R00509; MetaNetX MNXR95159

11. Phosphoadenylyl-sulfate reductase (thioredoxin), EC 1.8.4.8
   3'-Phosphoadenylyl sulfate + Reduced thioredoxin => 2 H+ + Adenosine 3',5'-bisphosphate + Sulfite + Oxidized thioredoxin  (cytosol)
   Genes: k141_217_19 or k141_221_21 or k141_7_38
   KEGG R02021; MetaNetX MNXR102376

12. Sulfite reductase (NADPH2), EC 1.8.1.2
   5 H+ + 3 NADPH + Sulfite => 3 H2O + Hydrogen sulfide + 3 NADP+  (cytosol)
   Genes: k141_349_26 or k141_87_84
   Rhea 13801, 13802; KEGG R00858; MetaNetX MNXR104650

13. Serine O-acetyltransferase, EC 2.3.1.30
   Acetyl-CoA + L-Serine <=> O-Acetyl-L-serine + CoA  (cytosol)
   Genes: k141_297_14
   Rhea 24560, 24561; KEGG R00586; MetaNetX MNXR104275

14. Cysteine synthase  Thiosulfate, EC 2.5.1.47, 2.5.1.49, 4.2.99.8
   O-Acetyl-L-serine + Reduced thioredoxin + Thiosulfate => Acetate + L-Cysteine + H+ + Sulfite + Oxidized thioredoxin  (cytosol)
   Genes: k141_258_1 or k141_258_3
   KEGG R04859; MetaNetX MNXR95636

15. O-acetyl-L-serine sulfhydrylase, EC 2.5.1.47
   O-Acetyl-L-serine + Thiosulfate => Acetate + S-Sulfo-L-cysteine  (cytosol)
   Genes: k141_258_3
   Rhea 30891, 30892; KEGG R03132; MetaNetX MNXR95415

16. S-sulfo-L-cysteine sulfite lyase
   2 Reduced glutathione + S-Sulfo-L-cysteine => L-Cysteine + Oxidized glutathione + H+ + Sulfite  (cytosol)
   MetaNetX MNXR104299

Genes: k141_375_91, k141_45_9, k141_45_10, k141_258_1, k141_258_3, k141_321_45, k141_77_9, k141_222_24, k141_252_17, k141_225_15, k141_285_22, k141_217_19, k141_221_21, k141_7_38, k141_297_14, k141_349_26, k141_87_84